One subsystem of AGORA2 Pseudomonas fluorescens Q2 87, a genome-scale metabolic model of Pseudomonas fluorescens Q2 87, version 2.01: 181 reactions and 106 genes.
Reactions are grouped by the subsystem they have in other AGORA2 strains.

1. Demand for ATP, Cytosolic
   ATP + Water -> ADP + proton + hydrogenphosphate  (cytoplasm)

2. DNA replication
   -> DNA replication  (cytoplasm)
   Genes: PFLQ2_RS06450 and PFLQ2_RS27375 and unknown gene and PFLQ2_RS09745 and unknown gene and PFLQ2_RS21615 and PFLQ2_RS08860 and PFLQ2_RS02025 and PFLQ2_RS02625 and PFLQ2_RS24625 and PFLQ2_RS20045 and PFLQ2_RS27365 and PFLQ2_RS00340 and PFLQ2_RS09780 and (PFLQ2_RS25210 or PFLQ2_RS09755) and PFLQ2_RS02610 and PFLQ2_RS09985 and PFLQ2_RS27380 and PFLQ2_RS03710 and unknown genes and PFLQ2_RS21620 and PFLQ2_RS04270

3. Protein biosynthesis
   -> Protein biosynthesis  (cytoplasm)
   Genes: PFLQ2_RS03645 and PFLQ2_RS03540 and PFLQ2_RS06010 and PFLQ2_RS23955 and PFLQ2_RS24620 and PFLQ2_RS18195 and PFLQ2_RS03625 and PFLQ2_RS03635 and PFLQ2_RS03655 and PFLQ2_RS29135 and PFLQ2_RS03570 and PFLQ2_RS06025 and PFLQ2_RS03575 and PFLQ2_RS19150 and PFLQ2_RS24385 and PFLQ2_RS03565 and PFLQ2_RS03600 and PFLQ2_RS03685 and PFLQ2_RS26485 and PFLQ2_RS29260 and PFLQ2_RS03670 and PFLQ2_RS23050 and PFLQ2_RS03510 and PFLQ2_RS18525 and PFLQ2_RS02800 and PFLQ2_RS27330 and (PFLQ2_RS22650 or PFLQ2_RS12245) and PFLQ2_RS03580 and PFLQ2_RS04700 and PFLQ2_RS04675 and PFLQ2_RS03620 and PFLQ2_RS04280 and unknown gene and PFLQ2_RS03585 and PFLQ2_RS05880 and PFLQ2_RS03555 and PFLQ2_RS06380 and PFLQ2_RS04715 and PFLQ2_RS27335 and PFLQ2_RS03650 and PFLQ2_RS03560 and PFLQ2_RS03515 and PFLQ2_RS03595 and PFLQ2_RS26920 and PFLQ2_RS02790 and PFLQ2_RS23055 and PFLQ2_RS03640 and PFLQ2_RS26480 and PFLQ2_RS23660 and PFLQ2_RS03610 and PFLQ2_RS21750 and PFLQ2_RS23655 and PFLQ2_RS18515 and unknown gene and PFLQ2_RS03615 and PFLQ2_RS03520 and PFLQ2_RS02785 and PFLQ2_RS03630 and PFLQ2_RS03535 and PFLQ2_RS18520 and PFLQ2_RS03665 and PFLQ2_RS06460 and PFLQ2_RS02020 and PFLQ2_RS28640 and PFLQ2_RS02030 and PFLQ2_RS06170 and PFLQ2_RS03590 and PFLQ2_RS03605 and PFLQ2_RS22080 and PFLQ2_RS04680 and PFLQ2_RS23080 and PFLQ2_RS21405 and PFLQ2_RS18530 and PFLQ2_RS03675 and PFLQ2_RS18540 and PFLQ2_RS23665 and PFLQ2_RS18630

4. RNA transcription
   -> RNA transcription  (cytoplasm)
   Genes: PFLQ2_RS22610 and unknown gene and PFLQ2_RS03525 and PFLQ2_RS03680 and PFLQ2_RS24595 and PFLQ2_RS24630 and PFLQ2_RS03530 and unknown gene and PFLQ2_RS06020 and PFLQ2_RS00005 and PFLQ2_RS08760 and unknown gene and PFLQ2_RS23975

Boundary reactions, cytoplasm, leaves the system: 4-Hydroxy-benzyl alcohol; 5-deoxyribose; 5-Methylthio-D-ribose; S-Adenosyl-4-methylthio-2-oxobutanoate; Sodium; Biotin; 5-Deoxyadenosine; [ThiS protein].

Boundary reactions, extracellular, both ways: 1,5-Diaminopentane; 2-Hydroxyphenylacetate; (3,4-dihydroxyphenyl)acetate; 4-Aminobutanoate; 4-Amino-5-hydroxymethyl-2-methylpyrimidine; 5-Aminosalicylic Acid (Mesalamine); 5-Fluorouracil; Malonate; L-cysteate(1-); Acetate; N-Acetyl-5-Aminosalicylic Acid; Acetoacetate; N-acetyl-D-glucosamine; N-Acetylisoniazid; Adenine; Adenosylcobalamin; 2-Oxoglutarate; L-alanine; L-alanyl-L-aspartate; L-alanyl-L-glutamine; L-alanyl-L-glutamate; L-alanylglycine; L-alanyl-L-histidine; L-alanyl-L-leucine; L-alanyl-L-threonine; Allantoin; L-arabinose; Arbutin; L-arginine; L-asparagine; arsenite; arsenate; L-aspartate; (R)-3-hydroxybutyrate; Biotin; Butyrate; butanesulfonate; benzoate; Benzamide; calcium(2+); Cob(I)alamin; Cob(II)alamin; Cadmium; L-cysteinylglycine; Choline; Citrate; Chloride; Carbon dioxide; Co2+; cytosine; Cu2+; 5,6-Dihydro-5-fluorouracil; 2-deoxy-D-ribose; Ethanolamine; ethanesulfonate; 5-Fluorocytosine; Fe2+; Fe3+; D-Fructose; Fumarate; D-Galactose; D-Galactarate; D-Galactonate; galactitol; D-Galacturonate; D-Glucosamine; D-glucose; D-gluconate; D-glucarate(2-); D-glucuronate; L-glutamate; Glycine; Glycyl-L-asparagine; Glycyl-L-aspartate; glycine betaine; Glycerol; Glycerol 3-phosphate; Gly-Cys; Glycyl-L-glutamine; Glycyl-L-glutamate; Glycylleucine; Glycyl-L-methionine; Glycylphenylalanine; Glycylproline; Glycyl-L-tyrosine; proton; Water; Hexadecanoate (n-C16:0); hexanesulfonate; Hg2+; L-histidine; Hypoxanthine; L-isoleucine; Indole; Isethionic acid; Isoniazid; potassium; D-lactate; L-lactate; L-leucine; L-lysine; L-malate; Maltose; Maltohexaose; maltotriose; D-Mannose; methanol; D-Methionine; L-methionine; L-methionyl-L-alanine; L-methionine-R-sulfoxide; L-Methionine Sulfoxide; magnesium; Mn2+; D-Mannitol; 3-(n-Morpholino)Propanesulfonic Acid; Menaquinone 8; methanesulfonate; Nitrogen; Nitrous oxide; Sodium; Nicotinate; Ammonium; NMN; Nitric oxide; Nitrite; Nitrate; O2; octadecanoate (n-C18:0); Ornithine; oxalate(2-); Lead; L-phenylalanine; Protoheme; hydrogenphosphate; Pimelate; (R)-Pantothenate; Propionate; Diphosphate; L-proline; Putrescine; Pyruvate; D-ribose; Riboflavin; Salicin; D-glucitol; L-serine; Siroheme; sulfate; Spermidine.

Boundary reactions, extracellular, both ways: Succinate; Sucrose; sulfoacetate; Taurine; Thiamin; Trehalose; L-tryptophan; thiosulfate(2-); tetradecanoate (n-C14:0); L-tyrosine; uracil; Urea; L-valine; aldehydo-D-xylose; Zinc.

Boundary reactions, cytoplasm, both ways: Produced biomass; Peptidoglycan polymer (n-1 subunits); Sulfur; Thiocarboxy-[ThiS protein].

Genes: PFLQ2_RS06450, PFLQ2_RS27375, PFLQ2_RS09745, PFLQ2_RS21615, PFLQ2_RS08860, PFLQ2_RS02025, PFLQ2_RS02625, PFLQ2_RS24625, PFLQ2_RS20045, PFLQ2_RS27365, PFLQ2_RS00340, PFLQ2_RS09780, PFLQ2_RS25210, PFLQ2_RS09755, PFLQ2_RS02610, PFLQ2_RS09985, PFLQ2_RS27380, PFLQ2_RS03710, PFLQ2_RS21620, PFLQ2_RS04270, PFLQ2_RS03645, PFLQ2_RS03540, PFLQ2_RS06010, PFLQ2_RS23955, PFLQ2_RS24620, PFLQ2_RS18195, PFLQ2_RS03625, PFLQ2_RS03635, PFLQ2_RS03655, PFLQ2_RS29135, PFLQ2_RS03570, PFLQ2_RS06025, PFLQ2_RS03575, PFLQ2_RS19150, PFLQ2_RS24385, PFLQ2_RS03565, PFLQ2_RS03600, PFLQ2_RS03685, PFLQ2_RS26485, PFLQ2_RS29260, PFLQ2_RS03670, PFLQ2_RS23050, PFLQ2_RS03510, PFLQ2_RS18525, PFLQ2_RS02800, PFLQ2_RS27330, PFLQ2_RS22650, PFLQ2_RS12245, PFLQ2_RS03580, PFLQ2_RS04700, PFLQ2_RS04675, PFLQ2_RS03620, PFLQ2_RS04280, PFLQ2_RS03585, PFLQ2_RS05880, PFLQ2_RS03555, PFLQ2_RS06380, PFLQ2_RS04715, PFLQ2_RS27335, PFLQ2_RS03650, PFLQ2_RS03560, PFLQ2_RS03515, PFLQ2_RS03595, PFLQ2_RS26920, PFLQ2_RS02790, PFLQ2_RS23055, PFLQ2_RS03640, PFLQ2_RS26480, PFLQ2_RS23660, PFLQ2_RS03610, PFLQ2_RS21750, PFLQ2_RS23655, PFLQ2_RS18515, PFLQ2_RS03615, PFLQ2_RS03520, PFLQ2_RS02785, PFLQ2_RS03630, PFLQ2_RS03535, PFLQ2_RS18520, PFLQ2_RS03665, PFLQ2_RS06460, PFLQ2_RS02020, PFLQ2_RS28640, PFLQ2_RS02030, PFLQ2_RS06170, PFLQ2_RS03590, PFLQ2_RS03605, PFLQ2_RS22080, PFLQ2_RS04680, PFLQ2_RS23080, PFLQ2_RS21405, PFLQ2_RS18530, PFLQ2_RS03675, PFLQ2_RS18540, PFLQ2_RS23665, PFLQ2_RS18630, PFLQ2_RS22610, PFLQ2_RS03525, PFLQ2_RS03680, PFLQ2_RS24595, PFLQ2_RS24630, PFLQ2_RS03530, PFLQ2_RS06020, PFLQ2_RS00005, PFLQ2_RS08760, PFLQ2_RS23975

Subsystem: Exchange/demand reaction